MetaCyc:gamma-glutamyl cycle (plant pathway) in an organism or community that the file does not name
Subsystem of Model Exported from COBRA Toolbox (emilpaulitz/PCM), a genome-scale metabolic model of an organism or community that the file does not name. It holds 5 reactions and 4 genes.

reaction | equation | compartment | EC | gene rule | PMID
R00251: 5-oxo-L-proline amidohydrolase (ATP-hydrolysing) | 2 H2O, water + Adenosine 5-triphosphate + 5-Oxoproline → Adenosine 5-diphosphate + Orthophosphate + Glutamate + 2 H+, proton | chloroplast | - | - | -
R00894: L-glutamate:L-cysteine gamma-ligase (ADP-forming) | Adenosine 5-triphosphate + Glutamate + Cysteine → Adenosine 5-diphosphate + Orthophosphate + gamma-L-Glutamyl-L-cysteine | chloroplast | 6.3.2.2 | ATBla_1_4G29940 | -
R00497: gamma-L-glutamyl-L-cysteine:glycine ligase (ADP-forming) | Adenosine 5-triphosphate + Glycine + gamma-L-Glutamyl-L-cysteine → Adenosine 5-diphosphate + Orthophosphate + Glutathione + 2 H+, proton | chloroplast | - | ATBla_1_5G33710 | -
R00899_EXP_1: L-cysteinylglycine dipeptidase | H2O, water + Cys-Gly → Glycine + Cysteine | chloroplast | - | ATBla_1_4G37830 | -
R00899_EXP_2: L-cysteinylglycine dipeptidase | H2O, water + Cys-Gly → Glycine + Cysteine | chloroplast | - | ATBla_1_4G37840 | -

Genes: ATBla_1_5G33710, ATBla_1_4G29940, ATBla_1_4G37830, ATBla_1_4G37840